Cardiolipin Biosynthesis CL(i-12:0/a-13:0/i-22:0/18:2(9Z,11Z))[rac] (SMP0357385)

Organism: Homo sapiens
Category: Metabolite Pathway / Metabolic

Description:
Cardiolipin (CL) is an important component of the inner mitochondrial membrane where it constitutes about 20% of the total lipid composition. It is essential for the optimal function of numerous enzymes that are involved in mitochondrial energy metabolism (Wikipedia). Cardiolipin biosynthesis occurs mainly in the mitochondria, but there also exists an alternative synthesis route for CDP-diacylglycerol that takes place in the endoplasmic reticulum. This second route may supplement this pathway. All membrane-localized enzymes are coloured dark green in the image. First, dihydroxyacetone phosphate (or glycerone phosphate) from glycolysis is used by the cytosolic enzyme glycerol-3-phosphate dehydrogenase [NAD(+)] to synthesize sn-glycerol 3-phosphate. Second, the mitochondrial outer membrane enzyme glycerol-3-phosphate acyltransferase esterifies an acyl-group to the sn-1 position of sn-glycerol 3-phosphate to form 1-acyl-sn-glycerol 3-phosphate (lysophosphatidic acid or LPA). Third, the enzyme 1-acyl-sn-glycerol-3-phosphate acyltransferase converts LPA into phosphatidic acid (PA or 1,2-diacyl-sn-glycerol 3-phosphate) by esterifying an acyl-group to the sn-2 position of the glycerol backbone. PA is then transferred to the inner mitochondrial membrane to continue cardiolipin synthesis. Fourth, magnesium-dependent phosphatidate cytidylyltransferase catalyzes the conversion of PA into CDP-diacylglycerol. Fifth, CDP-diacylglycerol--glycerol-3-phosphate 3-phosphatidyltransferase synthesizes phosphatidylglycerophosphate (PGP). Sixth, phosphatidylglycerophosphatase and protein-tyrosine phosphatase dephosphorylates PGP to form phosphatidylglycerol (PG). Last, cardiolipin synthase catalyzes the synthesis of cardiolipin by transferring a phosphatidyl group from a second CDP-diacylglycerol to PG. It requires a divalent metal cation cofactor.

Reactions among these elements:
1. Dihydroxyacetone phosphate + NADH => Glycerol 3-phosphate + NAD; enzyme: Glycerol-3-phosphate dehydrogenase [NAD(+)], cytoplasmic (GPD1)
2. Isododecanoyl-CoA + Glycerol 3-phosphate => Coenzyme A + LysoPA(i-12:0/0:0); enzyme: Glycerol-3-phosphate acyltransferase (GPAM)
3. LysoPA(i-12:0/0:0) + Anteisotridecanoyl-CoA => PA(i-12:0/a-13:0) + Coenzyme A; enzyme: 1-Acyl-sn-glycerol-3-phosphate acyltransferase epsilon (AGPAT5)
4. Cytidine triphosphate + PA(i-12:0/a-13:0) => Pyrophosphate + CDP-DG(i-12:0/a-13:0); enzyme: Phosphatidate cytidylyltransferase 2 (CDS2)
5. CDP-DG(i-12:0/a-13:0) + Glycerol 3-phosphate => PGP(i-12:0/a-13:0) + Cytidine monophosphate; enzyme: CDP-diacylglycerol--glycerol-3-phosphate 3-phosphatidyltransferase, mitochondrial (PGS1)

Proteins:
Glycerol-3-phosphate dehydrogenase [NAD(+)], cytoplasmic (GPD1, P21695); 1-Acyl-sn-glycerol-3-phosphate acyltransferase epsilon (AGPAT5, Q9NUQ2); Phosphatidate cytidylyltransferase 2 (CDS2, O95674); CDP-diacylglycerol--glycerol-3-phosphate 3-phosphatidyltransferase, mitochondrial (PGS1, Q32NB8); Phosphatidylglycerophosphatase and protein-tyrosine phosphatase 1 (PTPMT1, Q8WUK0); Cardiolipin synthase (CRLS1, Q9UJA2); Glycerol-3-phosphate acyltransferase

Genes in the diagram:
GPAM

Metabolites:
Anteisotridecanoyl-CoA; CDP-DG(i-12:0/a-13:0); CDP-DG(i-22:0/18:2(9Z,11Z)); Coenzyme A; Cytidine monophosphate; Cytidine triphosphate; Dihydroxyacetone phosphate; Glycerol 3-phosphate; Hydrogen Ion; Isododecanoyl-CoA; LysoPA(i-12:0/0:0); NAD; NADH; PA(i-12:0/a-13:0); PG(16:0/16:0); PGP(i-12:0/a-13:0); Phosphate; Pyrophosphate; Water

References:
PMID 16678169, PMID 21173190, PMID 22409430, PMID 16460752, PMID 24549054, PMID 7772607, PMID 14702039, PMID 17974005